Vitamin B6 metabolism in Gardnerella vaginalis
Subsystem of 2702.456 (emmamglass/bacterialvaginosis_interactions), a genome-scale metabolic model of Gardnerella vaginalis. It holds 3 reactions and 2 genes.
The model file names no subsystems; reactions are grouped by the subsystem or pathway that their identifiers have in BiGG, VMH, KEGG or MetaCyc, so a group may be only a fragment of its pathway.
The model names genes by KEGG entries, such as gva:HMPREF0424_1019. These are probably homologs, not this organism's own genes.

- 4-(Phosphonooxy)-threonine + H2O -> 4-Hydroxy-L-threonine + Phosphate in the cytosol. O-Phospho-4-hydroxy-L-threonine phospho-lyase (adding water) (EC 4.2.3.1), encoded by gva:HMPREF0424_1019.
- Pyridoxol + NADP <-> Pyridoxal + NADPH + H+ in the cytosol. PYRIDOXINE-4-DEHYDROGENASE-RXN (EC 1.1.1.65), encoded by gva:HMPREF0424_0214.
- ATP + Pyridoxal <-> Pyridoxal phosphate + ADP + H+ in the cytosol. ATP:pyridoxal 5'-phosphotransferase (EC 2.7.1.35), no gene assigned.

Genes: gva:HMPREF0424_1019, gva:HMPREF0424_0214